EMBL GEMs Vagococcus fluvialis bH819: Alanine and Aspartate Metabolism
Organism: Vagococcus fluvialis bH819
7 reactions and 11 genes.
The model file names no subsystems; reactions are grouped by the subsystem or pathway that their identifiers have in BiGG, VMH, KEGG or MetaCyc, so a group may be only a fragment of its pathway.

1. Alanine racemase (ALAR), EC 5.1.1.1
   L-Alanine ⇌ D-Alanine  (cytosol)
   Genes: WP_086951534.1

2. L-alanine transaminase (ALATA_L), EC 2.6.1.2
   2-Oxoglutarate + L-Alanine ⇌ L-Glutamate + Pyruvate  (cytosol)
   Genes: WP_086950985.1 or WP_086952194.1

3. Aspartate transaminase (ASPTA), EC 2.6.1.1
   2-Oxoglutarate + L-Aspartate ⇌ L-Glutamate + Oxaloacetate  (cytosol)
   Genes: WP_086950141.1 or WP_086951947.1 or WP_086952194.1

4. L-asparaginase (ASNN), EC 3.5.1.38
   L-Asparagine + H2O → L-Aspartate + Ammonium  (cytosol)
   Genes: WP_086950171.1 or WP_086951562.1

5. Asparagine synthase (glutamine-hydrolysing) (ASNS1), EC 6.3.5.4
   L-Aspartate + ATP + L-Glutamine + H2O → AMP + L-Asparagine + L-Glutamate + H+ + Diphosphate  (cytosol)
   Genes: WP_086950115.1 or WP_086950298.1

6. Asparagine synthetase (ASNS2), EC 6.3.1.1
   L-Aspartate + ATP + Ammonium → AMP + L-Asparagine + H+ + Diphosphate  (cytosol)
   Genes: WP_086950723.1

7. L-aspartase (ASPT), EC 4.3.1.1
   L-Aspartate → Fumarate + Ammonium  (cytosol)
   Genes: WP_086951561.1